Exchange and demand reactions in Shigella flexneri 2002017
Subsystem of Shigella_0 (cgj-tang/MAMBO_MCMC_run), a genome-scale metabolic model of Shigella flexneri 2002017. It holds 149 reactions.

Boundary reactions, extracellular_0, both ways: H+; Adenosine; Fumarate; Galactose; Succinate; L-methionine R-oxide; Pb; Xylose; Glycine; L-alanylglycine; Deoxyuridine; ala-L-Thr-L; PPi; Putrescine; ala-L-glu-L; Salicin; L-Threonine; Cd2+; Cbl; L-Lysine; Cadaverine; Inosine; GLUM; D-Fructose; Glycerol-3-phosphate; H2O; L-Glutamate; Na+; Ubiquinone-8; Ubiquinol-8; Cytidine; Ca2+; Cu2+; L-Leucine; Thymidine; D-Mannitol; Cys-Gly; GLCN; NH3; L-Arginine; Ornithine; Fe2+; Maltose; Nicotinamide ribonucleotide; Glycerol; Gly-Met; Phosphate; GABA; D-glucose-6-phosphate; L-Methionine; Deoxyadenosine; Zn2+; fe3; Uridine; Palmitate; L-Histidine; ala-L-asp-L; Deoxycytidine; Sucrose; L-Isoleucine; Melibiose; Dulcose; Taurine; 2-keto-3-deoxygluconate; Gly-Phe; D-Serine; Spermidine; L-Serine; PAN; Ferrichrome; D-Methionine; L-Aspartate; N-Acetyl-D-glucosamine; L-Alanine; Gly-Cys; Ursin; Deoxyguanosine; Glucuronate; XAN; Gly-Gln; Phenylpropanoate; Deoxyinosine; L-Arabinose; Amylotriose; Sorbitol; Vitamin B12r; D-Galacturonate; D-Alanine; D-Galactonate; Mg; K+; D-Mannose; Thyminose; L-Lactate; Arsenate; D-Mucic acid; L-Tryptophan; L-Malate; Formate; Gly-Tyr; Sulfate; L-Proline; Myristic acid; D-Glucarate; Mn2+; Co2+; Guanosine; L-Methionine S-oxide; Cl-; 2-Oxoglutarate; Hg2+; Ala-Leu; gly-asp-L; D-Glucose; Citrate; TRHL; D-Ribose; HYXN; gly-pro-L; Glycolate; H2S2O3; Maltohexaose; Gly-Leu; L-Tyrosine; O2; Vitamin B12; Choline; gly-glu-L; L-Valine; Ala-Gln; Uracil; Arsenite; L-Glutamine; met-L-ala-L; gly-asn-L; ocdca; Ala-His; L-Rhamnose; Thiamin; L-Phenylalanine; L-Fucose 1-phosphate; D-mannose-6-phosphate; Carnitine; gamma-butyrobetaine; CO2; Heme.
Boundary reactions, cytosol_0, both ways: 4-5-dihydroxy-2-3-pentanedione; glycogen(n-1); Biomass.